Cardiolipin Biosynthesis CL(12:0/i-18:0/i-18:0/19:0) (SMP0194637, PW196329)

Organism: Homo sapiens
Category: Metabolite Pathway / Metabolic

Description
Cardiolipin (CL) is an important component of the inner mitochondrial membrane where it constitutes about 20% of the total lipid composition. It is essential for the optimal function of numerous enzymes that are involved in mitochondrial energy metabolism (Wikipedia). Cardiolipin biosynthesis occurs mainly in the mitochondria, but there also exists an alternative synthesis route for CDP-diacylglycerol that takes place in the endoplasmic reticulum. This second route may supplement this pathway. All membrane-localized enzymes are coloured dark green in the image. First, dihydroxyacetone phosphate (or glycerone phosphate) from glycolysis is used by the cytosolic enzyme glycerol-3-phosphate dehydrogenase [NAD(+)] to synthesize sn-glycerol 3-phosphate. Second, the mitochondrial outer membrane enzyme glycerol-3-phosphate acyltransferase esterifies an acyl-group to the sn-1 position of sn-glycerol 3-phosphate to form 1-acyl-sn-glycerol 3-phosphate (lysophosphatidic acid or LPA). Third, the enzyme 1-acyl-sn-glycerol-3-phosphate acyltransferase converts LPA into phosphatidic acid (PA or 1,2-diacyl-sn-glycerol 3-phosphate) by esterifying an acyl-group to the sn-2 position of the glycerol backbone. PA is then transferred to the inner mitochondrial membrane to continue cardiolipin synthesis. Fourth, magnesium-dependent phosphatidate cytidylyltransferase catalyzes the conversion of PA into CDP-diacylglycerol. Fifth, CDP-diacylglycerol--glycerol-3-phosphate 3-phosphatidyltransferase synthesizes phosphatidylglycerophosphate (PGP). Sixth, phosphatidylglycerophosphatase and protein-tyrosine phosphatase dephosphorylates PGP to form phosphatidylglycerol (PG). Last, cardiolipin synthase catalyzes the synthesis of cardiolipin by transferring a phosphatidyl group from a second CDP-diacylglycerol to PG. It requires a divalent metal cation cofactor.

References
PMID 16678169, PMID 21173190, PMID 22409430, PMID 16460752, PMID 24549054, PMID 7772607, PMID 14702039, PMID 17974005